A KEGG organism pathway
Organism: Streptomyces sp. RLB1-33 (Prokaryotes > Bacteria > Actinomycetota > Streptomyces) (part 3 of 3)
Genes are placed on KEGG's reference pathway by orthology. The organism may not use every step.

Further reactions:
- Phosphatidyl-N-methylethanolamine <=> Phosphatidyl-N-dimethylethanolamine. S-Adenosyl-L-methionine + Phosphatidyl-N-methylethanolamine <=> S-Adenosyl-L-homocysteine + Phosphatidyl-N-dimethylethanolamine (R03424, EC 2.1.1.71). Catalysed by phosphatidylethanolamine/phosphatidyl-N-methylethanolamine N-methyltransferase: HEP84_09650.
- Phosphatidyl-N-dimethylethanolamine <=> Phosphatidylcholine. S-Adenosyl-L-methionine + Phosphatidyl-N-dimethylethanolamine <=> S-Adenosyl-L-homocysteine + Phosphatidylcholine (R01320, EC 2.1.1.71). Catalysed by phosphatidylethanolamine/phosphatidyl-N-methylethanolamine N-methyltransferase: HEP84_09650.
- ADP <=> ATP. ATP + NDP <=> ADP + Nucleoside triphosphate (R00331, EC 2.7.4.6). Catalysed by nucleoside-diphosphate kinase: ndk (HEP84_19580).
- L-Ornithine <=> L-Glutamate 5-semialdehyde. L-Ornithine + 2-Oxoglutarate <=> L-Glutamate 5-semialdehyde + L-Glutamate (R00667, EC 2.6.1.13). Catalysed by ornithine--oxo-acid transaminase: rocD (HEP84_10655), rocD (HEP84_31380), HEP84_43750.
- L-Glutamate 5-semialdehyde <=> L-Glutamyl 5-phosphate. L-Glutamate 5-semialdehyde + Orthophosphate + NADP+ <=> L-Glutamyl 5-phosphate + NADPH + H+ (R03313, EC 1.2.1.41). Catalysed by glutamate-5-semialdehyde dehydrogenase: HEP84_19425.
- N-Acetyl-L-glutamate 5-semialdehyde <=> N-Acetyl-L-glutamate 5-phosphate. N-Acetyl-L-glutamate 5-semialdehyde + Orthophosphate + NADP+ <=> N-Acetyl-L-glutamate 5-phosphate + NADPH + H+ (R03443, EC 1.2.1.38). Catalysed by N-acetyl-gamma-glutamyl-phosphate reductase: argC (HEP84_12960).
- N-Methylputrescine <=> 1-Methylpyrrolinium. N-Methylputrescine + Oxygen + H+ <=> 1-Methylpyrrolinium + Hydrogen peroxide + Ammonia (R04027, EC 1.4.3.21). Catalysed by primary-amine oxidase: HEP84_38505.
- S-Adenosylmethioninamine + Putrescine <=> Spermidine. S-Adenosylmethioninamine + Putrescine <=> 5'-Methylthioadenosine + Spermidine (R01920, EC 2.5.1.16). Catalysed by spermidine synthase: HEP84_28065.
- sn-Glycerol 3-phosphate <=> Glycerone phosphate. sn-Glycerol 3-phosphate + NAD+ <=> Glycerone phosphate + NADH + H+ (R00842, EC 1.1.1.94). Catalysed by glycerol-3-phosphate dehydrogenase (NAD(P)+): HEP84_35450.
- sn-Glycerol 3-phosphate <=> Glycerone phosphate. sn-Glycerol 3-phosphate + NADP+ <=> Glycerone phosphate + NADPH + H+ (R00844, EC 1.1.1.94). Catalysed by glycerol-3-phosphate dehydrogenase (NAD(P)+): HEP84_35450.
- sn-Glycerol 3-phosphate <=> Glycerone phosphate. sn-Glycerol 3-phosphate + FAD <=> Glycerone phosphate + FADH2 (R00848, EC 1.1.5.3). Catalysed by glycerol-3-phosphate dehydrogenase: HEP84_13570, HEP84_30975.
- D-Ribulose 5-phosphate <=> D-Xylulose 5-phosphate (R01529, EC 5.1.3.1). Catalysed by ribulose-phosphate 3-epimerase: rpe (HEP84_12290).
- 2-Polyprenyl-6-methoxy-1,4-benzoquinone <=> 2-Polyprenyl-3-methyl-6-methoxy-1,4-benzoquinone. 2-Polyprenyl-6-methoxy-1,4-benzoquinone + S-Adenosyl-L-methionine <=> 2-Polyprenyl-3-methyl-6-methoxy-1,4-benzoquinone + S-Adenosyl-L-homocysteine (R08774). Catalysed by demethylmenaquinone methyltransferase / 2-methoxy-6-polyprenyl-1,4-benzoquinol methylase: HEP84_29870.
- D-Fructose 6-phosphate <=> D-Fructose 1,6-bisphosphate. ATP + D-Fructose 6-phosphate <=> ADP + D-Fructose 1,6-bisphosphate (R00756, EC 2.7.1.11). Catalysed by ATP-dependent phosphofructokinase / diphosphate-dependent phosphofructokinase: HEP84_10600, HEP84_16570, HEP84_34570.
- D-Fructose 1,6-bisphosphate <=> Glycerone phosphate + D-Glyceraldehyde 3-phosphate (R01068, EC 4.1.2.13). Catalysed by fructose-bisphosphate aldolase, class II: HEP84_09145, fbaA (HEP84_28085).
- D-Glyceraldehyde 3-phosphate <=> Glycerone phosphate (R01015, EC 5.3.1.1). Catalysed by triosephosphate isomerase (TIM): tpiA (HEP84_15445).
- D-Glyceraldehyde 3-phosphate <=> 3-Phospho-D-glyceroyl phosphate. D-Glyceraldehyde 3-phosphate + Orthophosphate + NAD+ <=> 3-Phospho-D-glyceroyl phosphate + NADH + H+ (R01061, EC 1.2.1.12). Catalysed by glyceraldehyde 3-phosphate dehydrogenase (phosphorylating): gap (HEP84_00135), gap (HEP84_01975), HEP84_02270, gap (HEP84_15455), gap (HEP84_48680).
- D-Glyceraldehyde 3-phosphate + D-Fructose 6-phosphate <=> D-Erythrose 4-phosphate + D-Xylulose 5-phosphate. D-Fructose 6-phosphate + D-Glyceraldehyde 3-phosphate <=> D-Erythrose 4-phosphate + D-Xylulose 5-phosphate (R01067, EC 2.2.1.1). Catalysed by transketolase: tkt (HEP84_15355), HEP84_41015, tkt (HEP84_42565), HEP84_43950.
- D-Glyceraldehyde 3-phosphate + Sedoheptulose 7-phosphate <=> D-Xylulose 5-phosphate + D-Ribose 5-phosphate. Sedoheptulose 7-phosphate + D-Glyceraldehyde 3-phosphate <=> D-Ribose 5-phosphate + D-Xylulose 5-phosphate (R01641, EC 2.2.1.1). Catalysed by transketolase: tkt, HEP84_41015, HEP84_43950.
- D-Ribose 5-phosphate <=> 5-Phospho-alpha-D-ribose 1-diphosphate. ATP + D-Ribose 5-phosphate <=> AMP + 5-Phospho-alpha-D-ribose 1-diphosphate (R01049, EC 2.7.6.1). Catalysed by ribose-phosphate pyrophosphokinase: HEP84_22580, HEP84_46180.
- D-Ribose 5-phosphate <=> D-Ribulose 5-phosphate (R01056, EC 5.3.1.6). Catalysed by ribose 5-phosphate isomerase B: HEP84_19680.
- D-Glyceraldehyde 3-phosphate + Sedoheptulose 7-phosphate <=> D-Erythrose 4-phosphate + D-Fructose 6-phosphate. Sedoheptulose 7-phosphate + D-Glyceraldehyde 3-phosphate <=> D-Erythrose 4-phosphate + D-Fructose 6-phosphate (R08575, EC 2.2.1.2). Catalysed by transaldolase: tal (HEP84_15360), tal (HEP84_42560).
- D-Fructose 6-phosphate <=> D-Fructose 1,6-bisphosphate. D-Fructose 1,6-bisphosphate + H2O <=> D-Fructose 6-phosphate + Orthophosphate (R00762, EC 3.1.3.11). Catalysed by fructose-1,6-bisphosphatase II: glpX (HEP84_32725).
- D-Fructose 6-phosphate <=> D-Fructose 1,6-bisphosphate. Diphosphate + D-Fructose 6-phosphate <=> Orthophosphate + D-Fructose 1,6-bisphosphate (R00764, EC 2.7.1.90). Catalysed by ATP-dependent phosphofructokinase / diphosphate-dependent phosphofructokinase: HEP84_10600, HEP84_16570, HEP84_34570.
- D-Mannose 1-phosphate <=> NDP-D-mannose (R11429). Catalysed by NDP-mannose synthase: HEP84_02940.
- NDP-D-mannose <=> NDP-4-oxo-6-deoxy-D-mannose (R11430). Catalysed by NDP-hexose 4,6-dehydratase: HEP84_02935.
- NDP-2-amino-4-oxo-2,6-dideoxy-D-galactose <=> NDP-2-amino-2,6-dideoxy-D-galactose (R11433). Catalysed by NDP-hexose 4-ketoreductase: HEP84_02945, HEP84_33270.
- L-2-Aminoadipate <=> 2-Oxoadipate. L-2-Aminoadipate + 2-Oxoglutarate <=> 2-Oxoadipate + L-Glutamate (R01939, EC 2.6.1.39). Catalysed by 2-aminoadipate transaminase: HEP84_29355.
- 2-Oxoadipate <=> Glutaryl-CoA. 2-Oxoadipate + CoA + NAD+ <=> Glutaryl-CoA + CO2 + NADH + H+ (R01933, EC 1.2.1.-). Catalysed by dihydrolipoyl dehydrogenase: lpdA.
- Glutaryl-CoA <=> Crotonoyl-CoA. Glutaryl-CoA + Electron-transferring flavoprotein <=> Crotonoyl-CoA + Reduced electron-transferring flavoprotein + CO2 (R02488, EC 1.3.8.6). Catalysed by glutaryl-CoA dehydrogenase: HEP84_00705, HEP84_01390.
- N6-(L-1,3-Dicarboxypropyl)-L-lysine <=> L-Lysine. N6-(L-1,3-Dicarboxypropyl)-L-lysine + NAD+ + H2O <=> L-Lysine + 2-Oxoglutarate + NADH + H+ (R00715, EC 1.5.1.7). Catalysed by saccharopine dehydrogenase (NAD+, L-lysine forming): HEP84_42470.
- Deacetylcephalosporin C <=> Cephalosporin C. Cephalosporin C + H2O <=> Deacetylcephalosporin C + Acetate (R03062, EC 3.1.1.41). Catalysed by cephalosporin-C deacetylase: HEP84_08710.
- Cephalosporin C <=> (7R)-7-(5-Carboxy-5-oxopentanoyl)aminocephalosporinate. Cephalosporin C + H2O + Oxygen <=> (7R)-7-(5-Carboxy-5-oxopentanoyl)aminocephalosporinate + Ammonia + Hydrogen peroxide (R07400, EC 1.4.3.3). Catalysed by D-amino-acid oxidase: HEP84_43595.
- 1-Deoxypentalenate <=> Pentalenate. 1-Deoxypentalenate + Reduced ferredoxin + Oxygen <=> Pentalenate + Oxidized ferredoxin + H2O (R10158, EC 1.14.15.11). Catalysed by pentalenic acid synthase: HEP84_46305.
- Indole <=> L-Tryptophan. L-Serine + Indole <=> L-Tryptophan + H2O (R00674, EC 4.2.1.20). Catalysed by tryptophan synthase alpha chain: trpA; tryptophan synthase beta chain: trpB.
- Urea <=> Urea-1-carboxylate. ATP + Urea + HCO3- <=> ADP + Orthophosphate + Urea-1-carboxylate (R00774, EC 6.3.4.6). Catalysed by urea/guanidine carboxylase: HEP84_13390.
- Urea-1-carboxylate <=> CO2. Urea-1-carboxylate + H2O <=> 2 CO2 + 2 Ammonia (R00005, EC 3.5.1.54). Catalysed by allophanate hydrolase: atzF (HEP84_13395).
- L-Arginine <=> L-Citrulline. L-Arginine + H2O <=> L-Citrulline + Ammonia (R00552, EC 3.5.3.6). Catalysed by arginine deiminase: HEP84_07295, HEP84_48810.
- L-Arginine <=> Agmatine. L-Arginine <=> Agmatine + CO2 (R00566, EC 4.1.1.19). Catalysed by arginine decarboxylase: HEP84_47070.
- Agmatine <=> N-Carbamoylputrescine. Agmatine + H2O <=> N-Carbamoylputrescine + Ammonia (R01416, EC 3.5.3.12). Catalysed by agmatine deiminase: HEP84_35200.
- Propanoyl-CoA <=> (S)-Methylmalonyl-CoA. ATP + Propanoyl-CoA + HCO3- <=> ADP + Orthophosphate + (S)-Methylmalonyl-CoA (R01859, EC 6.4.1.3). Catalysed by acetyl-CoA/propionyl-CoA/long-chain acyl-CoA carboxylase, biotin carboxylase, biotin carboxyl carrier protein: HEP84_26730, HEP84_31920; propionyl-CoA/long-chain acyl-CoA carboxylase carboxyl transferase subunit: HEP84_31945; acyl-CoA carboxylase epsilon subunit: HEP84_31940.
- Prephenate <=> 3-(4-Hydroxyphenyl)pyruvate. Prephenate + NAD+ <=> 3-(4-Hydroxyphenyl)pyruvate + CO2 + NADH + H+ (R01728, EC 1.3.1.12). Catalysed by prephenate dehydrogenase: HEP84_04705, HEP84_14310.
- Demethylphosphinothricin <=> N-Acetyldemethylphosphinothricin. Demethylphosphinothricin + Acetyl-CoA <=> N-Acetyldemethylphosphinothricin + CoA (R08871, EC 2.3.1.183). Catalysed by phosphinothricin acetyltransferase: HEP84_23050.
- N-Acetylphosphinothricin <=> L-Phosphinothricin. Acetyl-CoA + L-Phosphinothricin <=> CoA + N-Acetylphosphinothricin (R08938, EC 2.3.1.183). Catalysed by phosphinothricin acetyltransferase: HEP84_23050.
- Isocitrate <=> Oxalosuccinate. Isocitrate + NADP+ <=> Oxalosuccinate + NADPH + H+ (R01899, EC 1.1.1.42). Catalysed by isocitrate dehydrogenase: HEP84_44280.
- Oxalosuccinate <=> 2-Oxoglutarate. Oxalosuccinate <=> 2-Oxoglutarate + CO2 (R00268, EC 1.1.1.42). Catalysed by isocitrate dehydrogenase: HEP84_44280.
- (S)-Malate <=> Fumarate. (S)-Malate <=> Fumarate + H2O (R01082, EC 4.2.1.2). Catalysed by fumarate hydratase, class I: HEP84_32710; fumarate hydratase, class II: fumC (HEP84_00545), HEP84_32695.
- D-Glucose 1-phosphate <=> alpha-D-Glucose 6-phosphate (R00959, EC 5.4.2.2). Catalysed by phosphoglucomutase: pgm (HEP84_49495).
- alpha-D-Glucose 6-phosphate <=> beta-D-Glucose 6-phosphate (R02739, EC 5.3.1.9). Catalysed by glucose-6-phosphate isomerase: pgi (HEP84_15425), pgi (HEP84_42545).
- beta-D-Glucose 6-phosphate <=> D-Glucono-1,5-lactone 6-phosphate. beta-D-Glucose 6-phosphate + NADP+ <=> D-Glucono-1,5-lactone 6-phosphate + NADPH + H+ (R02736, EC 1.1.1.363, 1.1.1.49). Catalysed by glucose-6-phosphate 1-dehydrogenase: zwf (HEP84_15365), zwf (HEP84_42555), zwf (HEP84_45150).
- D-Glucono-1,5-lactone 6-phosphate <=> 6-Phospho-D-gluconate. D-Glucono-1,5-lactone 6-phosphate + H2O <=> 6-Phospho-D-gluconate (R02035, EC 3.1.1.31). Catalysed by 6-phosphogluconolactonase: pgl (HEP84_15375), pgl (HEP84_45145).
- 6-Phospho-D-gluconate <=> D-Ribulose 5-phosphate. 6-Phospho-D-gluconate + NADP+ <=> D-Ribulose 5-phosphate + CO2 + NADPH + H+ (R01528, EC 1.1.1.44). Catalysed by 6-phosphogluconate dehydrogenase: gndA (HEP84_03105), gnd (HEP84_26540), gnd (HEP84_42540), gndA (HEP84_44565), gnd (HEP84_45140).
- 6-Phospho-D-gluconate <=> D-Ribulose 5-phosphate. 6-Phospho-D-gluconate + NAD+ <=> D-Ribulose 5-phosphate + CO2 + NADH + H+ (R10221, EC 1.1.1.343). Catalysed by 6-phosphogluconate dehydrogenase: gndA, gnd.
- beta-D-Glucose 6-phosphate <=> D-Glucono-1,5-lactone 6-phosphate. beta-D-Glucose 6-phosphate + NAD+ <=> D-Glucono-1,5-lactone 6-phosphate + NADH + H+ (R10907, EC 1.1.1.363). Catalysed by glucose-6-phosphate 1-dehydrogenase: zwf.
- alpha-D-Glucose 6-phosphate <=> beta-D-Fructose 6-phosphate (R02740, EC 5.3.1.9). Catalysed by glucose-6-phosphate isomerase: pgi.
- alpha-D-Glucose 6-phosphate <=> D-Fructose 6-phosphate (R13199, EC 5.3.1.9). Catalysed by glucose-6-phosphate isomerase: pgi.
- D-Glucose 1-phosphate <=> D-Glucose 6-phosphate (R08639, EC 5.4.2.2). Catalysed by phosphoglucomutase: pgm.
- D-Glucose 6-phosphate <=> D-Glucose. ATP + D-Glucose <=> ADP + D-Glucose 6-phosphate (R00299, EC 2.7.1.2). Catalysed by glucokinase: HEP84_09460, HEP84_16605, HEP84_24270, HEP84_40190.
- D-Glucono-1,5-lactone <=> D-Gluconic acid. D-Glucono-1,5-lactone + H2O <=> D-Gluconic acid (R01519, EC 3.1.1.17). Catalysed by gluconolactonase: HEP84_23400.
- D-Gluconic acid <=> 6-Phospho-D-gluconate. ATP + D-Gluconic acid <=> ADP + 6-Phospho-D-gluconate (R01737, EC 2.7.1.12). Catalysed by gluconokinase: HEP84_09305, HEP84_13765.
- D-Glucose 6-phosphate <=> D-Fructose 6-phosphate (R00771, EC 5.3.1.9). Catalysed by glucose-6-phosphate isomerase: pgi.
- D-Glucose 6-phosphate <=> 1D-myo-Inositol 3-phosphate (R07324, EC 5.5.1.4). Catalysed by myo-inositol-1-phosphate synthase: HEP84_26430, HEP84_41495.
- 1D-myo-Inositol 3-phosphate <=> myo-Inositol. 1D-myo-Inositol 3-phosphate + H2O <=> myo-Inositol + Orthophosphate (R01187, EC 3.1.3.25). Catalysed by myo-inositol-1(or 4)-monophosphatase: HEP84_06690, HEP84_37490.
- myo-Inositol <=> 2,4,6/3,5-Pentahydroxycyclohexanone. myo-Inositol + NAD+ <=> 2,4,6/3,5-Pentahydroxycyclohexanone + NADH + H+ (R01183, EC 1.1.1.18). Catalysed by myo-inositol 2-dehydrogenase / D-chiro-inositol 1-dehydrogenase: HEP84_02260, HEP84_07310, HEP84_17435, HEP84_40160, HEP84_45335.
- Starch <=> D-Glucose 1-phosphate. Starch + Orthophosphate <=> Amylose + D-Glucose 1-phosphate (R02111, EC 2.4.1.1). Catalysed by glycogen phosphorylase: HEP84_34695.
- Starch <=> Maltose + Dextrin. Starch <=> Dextrin + Maltose (R02112, EC 3.2.1.1). Catalysed by alpha-amylase: HEP84_17085, HEP84_17090; maltose alpha-D-glucosyltransferase / alpha-amylase: treS (HEP84_04365), treS (HEP84_34680).
- Maltodextrin <=> Maltose. Maltodextrin + H2O <=> Maltose (R11262, EC 3.2.1.1). Catalysed by alpha-amylase: HEP84_17085, HEP84_17090; maltose alpha-D-glucosyltransferase / alpha-amylase: treS.
- O-Succinyl-L-homoserine <=> Succinate + L-Cystathionine. O-Succinyl-L-homoserine + L-Cysteine <=> L-Cystathionine + Succinate (R03260, EC 2.5.1.48). Catalysed by cystathionine gamma-synthase: HEP84_32170.
- Succinate <=> Succinyl-CoA. ATP + Succinate + CoA <=> ADP + Orthophosphate + Succinyl-CoA (R00405, EC 6.2.1.5). Catalysed by succinyl-CoA synthetase alpha subunit: sucD (HEP84_31185), sucD (HEP84_41565); succinyl-CoA synthetase beta subunit: sucC (HEP84_31180), sucC (HEP84_41560).
- Succinate <=> Fumarate. Quinone + Succinate <=> Hydroquinone + Fumarate (R02164, EC 1.3.5.1). Catalysed by succinate dehydrogenase flavoprotein subunit: sdhA (HEP84_31530), HEP84_32905, HEP84_44860; succinate dehydrogenase iron-sulfur subunit: HEP84_31525, HEP84_32900, HEP84_44865; succinate dehydrogenase cytochrome b subunit: sdhC (HEP84_31540), HEP84_44855; succinate dehydrogenase membrane anchor subunit: HEP84_31535.
- L-Threonine <=> Glycine. L-Threonine <=> Glycine + Acetaldehyde (R00751, EC 4.1.2.48). Catalysed by threonine aldolase: HEP84_01795, HEP84_09520.
- L-Threonine <=> 2-Oxobutanoate. L-Threonine <=> 2-Oxobutanoate + Ammonia (R00996, EC 4.3.1.19). Catalysed by threonine dehydratase: HEP84_00775, ilvA.
- Penicillin <=> 6-Aminopenicillanate. Penicillin + H2O <=> Carboxylate + 6-Aminopenicillanate (R02170, EC 3.5.1.11). Catalysed by penicillin G amidase: HEP84_25435.
- Penicillin <=> Penicilloic acid. Penicillin + H2O <=> Penicilloic acid (R06363, EC 3.5.2.6). Catalysed by beta-lactamase class A: bla (HEP84_25025).
- Fe-coproporphyrin III <=> Coproporphyrin III. Fe-coproporphyrin III + 2 H+ <=> Coproporphyrin III + Fe2+ (R11329, EC 4.99.1.9). Catalysed by protoporphyrin/coproporphyrin ferrochelatase: HEP84_37485.
- Aminofructose 6-phosphate <=> Iminoerythrose 4-phosphate. Aminofructose 6-phosphate + D-Ribose 5-phosphate <=> Iminoerythrose 4-phosphate + Sedoheptulose 7-phosphate (R06590, EC 2.2.1.1). Catalysed by transketolase: tkt, HEP84_41015, HEP84_43950.
- Cadaverine <=> 5-Aminopentanal. Cadaverine + H2O + Oxygen <=> 5-Aminopentanal + Ammonia + Hydrogen peroxide (R06740, EC 1.4.3.21). Catalysed by primary-amine oxidase: HEP84_38505.
- AMP <=> ADP. ATP + AMP <=> 2 ADP (R00127, EC 2.7.4.3). Catalysed by adenylate kinase: HEP84_30615.
- IMP <=> 1-(5'-Phosphoribosyl)-5-formamido-4-imidazolecarboxamide. IMP + H2O <=> 1-(5'-Phosphoribosyl)-5-formamido-4-imidazolecarboxamide (R01127, EC 3.5.4.10). Catalysed by phosphoribosylaminoimidazolecarboxamide formyltransferase / IMP cyclohydrolase: purH (HEP84_31210).
- IMP <=> Xanthosine 5'-phosphate. IMP + NAD+ + H2O <=> Xanthosine 5'-phosphate + NADH + H+ (R01130, EC 1.1.1.205). Catalysed by IMP dehydrogenase: guaB (HEP84_30955), HEP84_30960.
- Xanthosine 5'-phosphate <=> Xanthine. Xanthosine 5'-phosphate + Diphosphate <=> Xanthine + 5-Phospho-alpha-D-ribose 1-diphosphate (R02142, EC 2.4.2.8). Catalysed by hypoxanthine phosphoribosyltransferase: hpt (HEP84_28920).
- Xanthosine 5'-phosphate <=> Xanthosine. Xanthosine 5'-phosphate + H2O <=> Xanthosine + Orthophosphate (R02719, EC 3.1.3.5). Catalysed by 5'-nucleotidase: HEP84_24875; 5'-nucleotidase: HEP84_20985.
- Xanthosine <=> Xanthine. Xanthosine + Orthophosphate <=> Xanthine + alpha-D-Ribose 1-phosphate (R02297, EC 2.4.2.1). Catalysed by purine-nucleoside phosphorylase: HEP84_31895.
- Sulfate <=> Adenylyl sulfate. ATP + Sulfate <=> Diphosphate + Adenylyl sulfate (R00529, EC 2.7.7.4). Catalysed by sulfate adenylyltransferase subunit 1: HEP84_38620; sulfate adenylyltransferase subunit 2: cysD (HEP84_38625).
- L-Asparagine <=> L-Aspartate. ATP + L-Aspartate + L-Glutamine + H2O <=> AMP + Diphosphate + L-Asparagine + L-Glutamate (R00578, EC 6.3.5.4). Catalysed by asparagine synthase (glutamine-hydrolysing): asnB (HEP84_07285), asnB (HEP84_29625), asnB (HEP84_37675).
- Ethanol <=> Acetaldehyde. Ethanol + NADP+ <=> Acetaldehyde + NADPH + H+ (R00746, EC 1.1.1.2). Catalysed by alcohol dehydrogenase (NADP+): HEP84_03115, HEP84_05075, HEP84_32035.
- Ethanol <=> Acetaldehyde. Ethanol + NAD+ <=> Acetaldehyde + NADH + H+ (R00754, EC 1.1.1.1). Catalysed by S-(hydroxymethyl)glutathione dehydrogenase / alcohol dehydrogenase: HEP84_13925, HEP84_17605; acetaldehyde dehydrogenase / alcohol dehydrogenase: adhE (HEP84_04805); alcohol dehydrogenase, propanol-preferring: HEP84_01990, HEP84_06750, HEP84_20300, HEP84_39830, HEP84_48660.
- 5-Phosphoribosylamine <=> 5-Phospho-alpha-D-ribose 1-diphosphate. 5-Phosphoribosylamine + Diphosphate + L-Glutamate <=> L-Glutamine + 5-Phospho-alpha-D-ribose 1-diphosphate + H2O (R01072, EC 2.4.2.14). Catalysed by amidophosphoribosyltransferase: purF (HEP84_25290).
- L-Leucine <=> 4-Methyl-2-oxopentanoate. L-Leucine + 2-Oxoglutarate <=> 4-Methyl-2-oxopentanoate + L-Glutamate (R01090, EC 2.6.1.42). Catalysed by branched-chain amino acid aminotransferase: HEP84_12725, HEP84_35170, HEP84_44435.
- Butanoyl-CoA <=> Crotonoyl-CoA. Butanoyl-CoA + NAD+ <=> Crotonoyl-CoA + NADH + H+ (R01171, EC 1.3.1.44). Catalysed by enoyl-[acyl-carrier protein] reductase / trans-2-enoyl-CoA reductase (NAD+): fabV (HEP84_00815).
- Butanoyl-CoA <=> Crotonoyl-CoA. Butanoyl-CoA + FAD <=> FADH2 + Crotonoyl-CoA (R01175, EC 1.3.8.7). Catalysed by acyl-CoA dehydrogenase: HEP84_03865, HEP84_03925, HEP84_04210, HEP84_13840, HEP84_42950.
- alpha-D-Glucose <=> beta-D-Glucose (R01602, EC 5.1.3.3). Catalysed by aldose 1-epimerase: HEP84_18180, HEP84_18290, HEP84_28075.
- beta-D-Glucose <=> beta-D-Glucose 6-phosphate. ATP + beta-D-Glucose <=> ADP + beta-D-Glucose 6-phosphate (R01600, EC 2.7.1.2). Catalysed by glucokinase: HEP84_09460, HEP84_16605, HEP84_24270, HEP84_40190.
- beta-D-Glucose <=> beta-D-Glucose 6-phosphate. Polyphosphate + beta-D-Glucose <=> Polyphosphate + beta-D-Glucose 6-phosphate (R02187, EC 2.7.1.63). Catalysed by polyphosphate glucokinase: ppgK (HEP84_32755), ppgK (HEP84_45130).
- Apo-[acyl-carrier protein] <=> Acyl-carrier protein. CoA + Apo-[acyl-carrier protein] <=> Adenosine 3',5'-bisphosphate + Acyl-carrier protein (R01625, EC 2.7.8.7). Catalysed by holo-[acyl-carrier protein] synthase: HEP84_30770; enterobactin synthetase component D / holo-[acyl-carrier protein] synthase: HEP84_42700.
- alpha-D-Glucose <=> alpha-D-Glucose 6-phosphate. ATP + alpha-D-Glucose <=> ADP + alpha-D-Glucose 6-phosphate (R01786, EC 2.7.1.2). Catalysed by glucokinase: HEP84_09460, HEP84_16605, HEP84_24270, HEP84_40190.
- (S)-3-Hydroxybutanoyl-CoA <=> Acetoacetyl-CoA. (S)-3-Hydroxybutanoyl-CoA + NAD+ <=> Acetoacetyl-CoA + NADH + H+ (R01975, EC 1.1.1.35). Catalysed by 3-hydroxyacyl-CoA dehydrogenase / enoyl-CoA hydratase / 3-hydroxybutyryl-CoA epimerase: HEP84_43560.
- alpha-D-Glucose <=> alpha-D-Glucose 6-phosphate. Polyphosphate + alpha-D-Glucose <=> Polyphosphate + alpha-D-Glucose 6-phosphate (R02189, EC 2.7.1.63). Catalysed by polyphosphate glucokinase: ppgK.
- N-Acetylornithine <=> N-Acetyl-L-glutamate 5-semialdehyde. N-Acetylornithine + 2-Oxoglutarate <=> N-Acetyl-L-glutamate 5-semialdehyde + L-Glutamate (R02283, EC 2.6.1.11). Catalysed by acetylornithine/N-succinyldiaminopimelate aminotransferase: HEP84_12945.
- Prunasin <=> Mandelonitrile. Prunasin + H2O <=> Mandelonitrile + D-Glucose (R02558, EC 3.2.1.21). Catalysed by beta-glucosidase: HEP84_18190, HEP84_21590, HEP84_35225, HEP84_36355, HEP84_56040; beta-glucosidase: HEP84_19070, HEP84_20720, HEP84_45990.
- Long-chain alcohol <=> Wax ester. Long-chain acyl-CoA + Long-chain alcohol <=> CoA + Wax ester (R13459, EC 2.3.1.75). Catalysed by wax synthase / diacylglycerol O-acyltransferase: HEP84_46935.
- Prunasin <=> Amygdalin. Prunasin + D-Glucose <=> Amygdalin + H2O (R02985, EC 3.2.1.21). Catalysed by beta-glucosidase: HEP84_18190, HEP84_21590, HEP84_35225, HEP84_36355, HEP84_56040; beta-glucosidase: HEP84_19070, HEP84_20720, HEP84_45990.
- (S)-3-Hydroxybutanoyl-CoA <=> Crotonoyl-CoA. (S)-3-Hydroxybutanoyl-CoA <=> Crotonoyl-CoA + H2O (R03026, EC 4.2.1.17). Catalysed by enoyl-CoA hydratase: HEP84_34770; 3-hydroxyacyl-CoA dehydrogenase / enoyl-CoA hydratase / 3-hydroxybutyryl-CoA epimerase: HEP84_43560.
- (S)-2-Methylbutanoyl-CoA <=> 2-Methylbut-2-enoyl-CoA. (S)-2-Methylbutanoyl-CoA + Acceptor <=> 2-Methylbut-2-enoyl-CoA + Reduced acceptor (R03172, EC 1.3.8.5, 1.3.8.7). Catalysed by acyl-CoA dehydrogenase: HEP84_03865, HEP84_03925, HEP84_04210, HEP84_13840, HEP84_42950; short-chain 2-methylacyl-CoA dehydrogenase: HEP84_20585.
- Links (S)-2-Methylbutanoyl-CoA and CoA. (S)-2-Methylbutanoyl-CoA + Enzyme N6-(dihydrolipoyl)lysine <=> CoA + [Dihydrolipoyllysine-residue (2-methylpropanoyl)transferase] S-(2-methylbutanoyl)dihydrolipoyllysine (R03174, EC 2.3.1.168). Catalysed by 2-oxoisovalerate dehydrogenase E2 component (dihydrolipoyl transacylase): HEP84_26950, HEP84_27030.
- 5-Phosphoribosylamine <=> 5'-Phosphoribosylglycinamide. ATP + 5-Phosphoribosylamine + Glycine <=> ADP + Orthophosphate + 5'-Phosphoribosylglycinamide (R04144, EC 6.3.4.13). Catalysed by phosphoribosylamine---glycine ligase: purD (HEP84_25380).
- 5'-Phosphoribosylglycinamide <=> 5'-Phosphoribosyl-N-formylglycinamide. 10-Formyltetrahydrofolate + 5'-Phosphoribosylglycinamide <=> Tetrahydrofolate + 5'-Phosphoribosyl-N-formylglycinamide (R04325, EC 2.1.2.2). Catalysed by phosphoribosylglycinamide formyltransferase 1: purN (HEP84_31205).
- 5'-Phosphoribosyl-N-formylglycinamide <=> 2-(Formamido)-N1-(5'-phosphoribosyl)acetamidine. ATP + 5'-Phosphoribosyl-N-formylglycinamide + L-Glutamine + H2O <=> ADP + Orthophosphate + 2-(Formamido)-N1-(5'-phosphoribosyl)acetamidine + L-Glutamate (R04463, EC 6.3.5.3). Catalysed by phosphoribosylformylglycinamidine synthase subunit PurS: purS (HEP84_25320); phosphoribosylformylglycinamidine synthase subunit PurQ / glutaminase: purQ; phosphoribosylformylglycinamidine synthase subunit PurL: purL (HEP84_25310).
- 2-(Formamido)-N1-(5'-phosphoribosyl)acetamidine <=> Aminoimidazole ribotide. ATP + 2-(Formamido)-N1-(5'-phosphoribosyl)acetamidine <=> ADP + Orthophosphate + Aminoimidazole ribotide (R04208, EC 6.3.3.1). Catalysed by phosphoribosylformylglycinamidine cyclo-ligase: purM (HEP84_25285).
- Aminoimidazole ribotide <=> 5-Carboxyamino-1-(5-phospho-D-ribosyl)imidazole. ATP + Aminoimidazole ribotide + HCO3- <=> ADP + Orthophosphate + 5-Carboxyamino-1-(5-phospho-D-ribosyl)imidazole (R07404, EC 6.3.4.18). Catalysed by 5-(carboxyamino)imidazole ribonucleotide synthase: HEP84_22110.
- 5-Carboxyamino-1-(5-phospho-D-ribosyl)imidazole <=> 1-(5-Phospho-D-ribosyl)-5-amino-4-imidazolecarboxylate (R07405, EC 5.4.99.18). Catalysed by 5-(carboxyamino)imidazole ribonucleotide mutase: purE (HEP84_22105).
- 1-(5-Phospho-D-ribosyl)-5-amino-4-imidazolecarboxylate <=> 1-(5'-Phosphoribosyl)-5-amino-4-(N-succinocarboxamide)-imidazole. ATP + 1-(5-Phospho-D-ribosyl)-5-amino-4-imidazolecarboxylate + L-Aspartate <=> ADP + Orthophosphate + 1-(5'-Phosphoribosyl)-5-amino-4-(N-succinocarboxamide)-imidazole (R04591, EC 6.3.2.6). Catalysed by phosphoribosylaminoimidazole-succinocarboxamide synthase: HEP84_25365.
- 1-(5'-Phosphoribosyl)-5-amino-4-(N-succinocarboxamide)-imidazole <=> 1-(5'-Phosphoribosyl)-5-amino-4-imidazolecarboxamide. 1-(5'-Phosphoribosyl)-5-amino-4-(N-succinocarboxamide)-imidazole <=> Fumarate + 1-(5'-Phosphoribosyl)-5-amino-4-imidazolecarboxamide (R04559, EC 4.3.2.2). Catalysed by adenylosuccinate lyase: purB (HEP84_10900).
- 1-(5'-Phosphoribosyl)-5-amino-4-imidazolecarboxamide <=> 1-(5'-Phosphoribosyl)-5-formamido-4-imidazolecarboxamide. 10-Formyltetrahydrofolate + 1-(5'-Phosphoribosyl)-5-amino-4-imidazolecarboxamide <=> Tetrahydrofolate + 1-(5'-Phosphoribosyl)-5-formamido-4-imidazolecarboxamide (R04560, EC 2.1.2.3). Catalysed by phosphoribosylaminoimidazolecarboxamide formyltransferase / IMP cyclohydrolase: purH.
- (2S,3S)-3-Hydroxy-2-methylbutanoyl-CoA <=> 2-Methylacetoacetyl-CoA. (2S,3S)-3-Hydroxy-2-methylbutanoyl-CoA + NAD+ <=> 2-Methylacetoacetyl-CoA + NADH + H+ (R04203, EC 1.1.1.35). Catalysed by 3-hydroxyacyl-CoA dehydrogenase / enoyl-CoA hydratase / 3-hydroxybutyryl-CoA epimerase: HEP84_43560.
- (2S,3S)-3-Hydroxy-2-methylbutanoyl-CoA <=> 2-Methylbut-2-enoyl-CoA. (2S,3S)-3-Hydroxy-2-methylbutanoyl-CoA <=> 2-Methylbut-2-enoyl-CoA + H2O (R04204, EC 4.2.1.17). Catalysed by enoyl-CoA hydratase: HEP84_34770; 3-hydroxyacyl-CoA dehydrogenase / enoyl-CoA hydratase / 3-hydroxybutyryl-CoA epimerase: HEP84_43560.
- 2-Octaprenyl-6-methoxy-1,4-benzoquinone <=> 2-Octaprenyl-3-methyl-6-methoxy-1,4-benzoquinone. 2-Octaprenyl-6-methoxy-1,4-benzoquinone + S-Adenosyl-L-methionine <=> 2-Octaprenyl-3-methyl-6-methoxy-1,4-benzoquinone + S-Adenosyl-L-homocysteine (R04990). Catalysed by demethylmenaquinone methyltransferase / 2-methoxy-6-polyprenyl-1,4-benzoquinol methylase: HEP84_29870.
- 3,5-Dihydroxy-phenylglycine <=> 3,5-Dihydroxyphenylglyoxylate. 3,5-Dihydroxy-phenylglycine + 2-Oxoglutarate <=> 3,5-Dihydroxyphenylglyoxylate + L-Glutamate (R06634, EC 2.6.1.103). Catalysed by (S)-3,5-dihydroxyphenylglycine transaminase: HEP84_04715.
- Tetrangomycin <=> Rabelomycin (R06656). Catalysed by bifunctional oxygenase/reductase: HEP84_26765.
- Diplopterol <=> Squalene. Squalene + H2O <=> Diplopterol (R07323, EC 4.2.1.129). Catalysed by squalene-hopene/tetraprenyl-beta-curcumene cyclase: shc (HEP84_43725), HEP84_46950.
- Butanoyl-CoA <=> Crotonoyl-CoA. Butanoyl-CoA + NADP+ <=> Crotonoyl-CoA + NADPH + H+ (R09738, EC 1.3.1.86). Catalysed by crotonyl-CoA reductase: ccrA (HEP84_40880).
- dTDP-6-deoxy-beta-L-talose <=> dTDP-L-rhamnose (R10279, EC 5.1.3.25). Catalysed by dTDP-L-rhamnose 4-epimerase: HEP84_27505.
- Very-long-chain acyl-CoA <=> Very-long-chain alpha-carboxyacyl-CoA. ATP + Very-long-chain acyl-CoA + HCO3- <=> ADP + Orthophosphate + Very-long-chain alpha-carboxyacyl-CoA (R13256, EC 6.4.1.-). Catalysed by acetyl-CoA/propionyl-CoA/long-chain acyl-CoA carboxylase, biotin carboxylase, biotin carboxyl carrier protein: HEP84_26730, HEP84_31920; propionyl-CoA/long-chain acyl-CoA carboxylase carboxyl transferase subunit: HEP84_31945; acyl-CoA carboxylase epsilon subunit: HEP84_31940.
- Bilirubin <=> Biliverdin. Bilirubin + Oxidised coenzyme F420-(gamma-Glu)n <=> Biliverdin + Reduced coenzyme F420-(gamma-Glu)n (R12481, EC 1.3.98.-). Catalysed by F420H(2)-dependent biliverdin reductase: HEP84_26840, HEP84_28030.
- Links Very-long-chain acyl-[acyl-carrier protein] and Very-long-chain trans-2-enoyl-[acyl-carrier protein]. Very-long-chain acyl-[acyl-carrier protein] + NAD+ <=> Very-long-chain trans-2-enoyl-[acyl-carrier protein] + NADH + H+ (R13265, EC 1.3.1.118). Catalysed by meromycolic acid enoyl-[acyl-carrier protein] reductase: fabI.
- UDP-glucose <=> D-Glucose 1-phosphate. UTP + D-Glucose 1-phosphate <=> Diphosphate + UDP-glucose (R00289, EC 2.7.7.9). Catalysed by UTP--glucose-1-phosphate uridylyltransferase: galU (HEP84_22910).
- D-Fructose <=> D-Fructose 6-phosphate. ATP + D-Fructose <=> ADP + D-Fructose 6-phosphate (R00760, EC 2.7.1.4). Catalysed by fructokinase: HEP84_05115, HEP84_15500, HEP84_23225.
- Sucrose <=> D-Fructose. Sucrose + H2O <=> D-Fructose + D-Glucose (R00801, EC 3.2.1.20, 3.2.1.26). Catalysed by alpha-glucosidase: HEP84_15395, HEP84_43155; beta-fructofuranosidase: HEP84_50330, HEP84_50510, HEP84_50535.
- UDP-glucose <=> alpha,alpha'-Trehalose 6-phosphate. UDP-glucose + alpha-D-Glucose 6-phosphate <=> UDP + alpha,alpha'-Trehalose 6-phosphate (R02737, EC 2.4.1.15). Catalysed by trehalose 6-phosphate synthase: HEP84_24250.
- alpha,alpha'-Trehalose 6-phosphate <=> alpha,alpha-Trehalose. alpha,alpha'-Trehalose 6-phosphate + H2O <=> alpha,alpha-Trehalose + Orthophosphate (R02778, EC 3.1.3.12). Catalysed by trehalose 6-phosphate phosphatase: otsB (HEP84_24255).
- (S)-3-Methyl-2-oxopentanoic acid + Enzyme N6-(lipoyl)lysine <=> [Dihydrolipoyllysine-residue (2-methylpropanoyl)transferase] S-(2-methylbutanoyl)dihydrolipoyllysine + CO2 (R04225, EC 1.2.4.4). Catalysed by 2-oxoisovalerate dehydrogenase E1 component subunit alpha: pdhA (HEP84_27020); 2-oxoisovalerate dehydrogenase E1 component subunit beta: HEP84_26945, HEP84_27025; 2-oxoisovalerate dehydrogenase E1 component: HEP84_53910.
- Prephytoene diphosphate <=> all-trans-Phytoene + Diphosphate (R07270, EC 2.5.1.32). Catalysed by 15-cis-phytoene synthase: hpnD.
- Enzyme N6-(dihydrolipoyl)lysine + NAD+ <=> Enzyme N6-(lipoyl)lysine + NADH + H+ (R07618, EC 1.8.1.4). Catalysed by dihydrolipoyl dehydrogenase: lpdA.
- Long-chain acyl-[acyl-carrier protein] + NAD+ <=> Long-chain trans-2-enoyl-[acyl-carrier protein] + NADH + H+ (R13261, EC 1.3.1.118). Catalysed by meromycolic acid enoyl-[acyl-carrier protein] reductase: fabI.

Other genes on the map:
- HEP84_09800: nitric oxide synthase oxygenase [K00491; EC 1.14.14.47]
- ppdK (HEP84_18795): (GenBank) pyruvate, phosphate dikinase [K01006; EC 2.7.9.1]
- ppdK (HEP84_48740): (GenBank) pyruvate, phosphate dikinase [K01006; EC 2.7.9.1]
- egtC (HEP84_45005): (GenBank) ergothioneine biosynthesis protein EgtC [K07008; EC 3.5.1.118]
- HEP84_07605: flavin reductase family protein [K21297; EC 1.5.1.36]
- HEP84_44360: flavin reductase family protein [K21297; EC 1.5.1.36]
- HEP84_54010: flavin reductase family protein [K21297; EC 1.5.1.36]

The pathway described above: Biosynthesis of secondary metabolites - Streptomyces sp. RLB1-33
KEGG pathway strl01110

Modules complete in this genome:
- Valine/isoleucine biosynthesis, pyruvate => valine / 2-oxobutanoate => isoleucine (M00019)
- C10-C20 isoprenoid biosynthesis, bacteria (M00364)
- C10-C20 isoprenoid biosynthesis, archaea (M00365)
- Histidine biosynthesis, PRPP => histidine (M00026)
- Pantothenate biosynthesis, valine/L-aspartate => pantothenate (M00119)
- Threonine biosynthesis, aspartate => homoserine => threonine (M00018)
- C5 isoprenoid biosynthesis, non-mevalonate pathway (M00096)
- Leucine biosynthesis, 2-oxoisovalerate => 2-oxoisocaproate (M00432)
- Siroheme biosynthesis, glutamyl-tRNA => siroheme (M00846)
- dTDP-L-Rha biosynthesis, Glc-1P => dTDP-L-Rha (M00793)
- Deferoxamine biosynthesis, lysine => deferoxamine E/B (M01053)
- Ornithine-ammonia cycle (M00978)
